A KEGG organism pathway
Organism: Acinetobacter lwoffii (Prokaryotes > Bacteria > other Gammaproteobacteria > Acinetobacter)
Derived from the reference map by orthology, which does not show that the pathway is active here.

Reaction sequence 1:
Step 1: Nitrate => Nitrite. Nitrite + Acceptor + H2O <=> Nitrate + Reduced acceptor (R00798, EC 1.7.99.-). Catalysed by assimilatory nitrate reductase catalytic subunit: FOB21_01730.
Step 2: Nitrite => Ammonia. Ammonia + 3 NAD+ + 2 H2O <=> Nitrite + 3 NADH + 3 H+ (R00787, EC 1.7.1.15, 1.7.1.4). Catalysed by nitrite reductase (NADH) large subunit: nirB (FOB21_01740); nitrite reductase [NAD(P)H] large subunit: nirD (FOB21_01735). Alternatively: Ammonia + 3 NADP+ + 2 H2O <=> Nitrite + 3 NADPH + 3 H+ (R00789, EC 1.7.1.4). Catalysed by nitrite reductase [NAD(P)H] large subunit: nirD.

This pathway is Nitrogen cycle - Acinetobacter lwoffii.
KEGG pathway alw01310
Class: Pathway map
